One subsystem of SRR9275225.asm1 (Gibbons-Lab/2021_microbiome_course_data), a genome-scale metabolic model of an organism or community that the file does not name: 164 reactions and 107 genes (part 1 of 2).
The model file names no subsystems; reactions are grouped by the subsystem or pathway that their identifiers have in BiGG, VMH, KEGG or MetaCyc, so a group may be only a fragment of its pathway.

- 2-Phosphoglycolate [extracellular space] + H+ [extracellular space] <-> 2-Phosphoglycolate [cytosol] + H+ [cytosol]. 2 Phosphoglycolate transport inout via proton symport, no gene assigned. MetaNetX MNXR94822.
- 3 methylbutanoic acid [cytosol] + H+ [cytosol] <-> 3 methylbutanoic acid [extracellular space] + H+ [extracellular space]. 3 methylbutanoic acid transport H symport, no gene assigned.
- 4-Hydroxy-benzyl alcohol [extracellular space] <-> 4-Hydroxy-benzyl alcohol [cytosol]. MNXR68734, no gene assigned.
- Trans 4 Hydroxy L proline [extracellular space] <-> Trans 4 Hydroxy L proline [cytosol]. Trans-4-Hydroxy-L-proline transport (transport mechanism unknown - evidence from biolog data), no gene assigned.
- Acetoacetate [extracellular space] <-> Acetoacetate [cytosol]. Acetoacetate transport (transport mechanism unknown - evidence from biolog data), no gene assigned.
- N-Acetyl-D-glucosamine [extracellular space] + Phosphoenolpyruvate [cytosol] -> N-Acetyl-D-glucosamine 6-phosphate [cytosol] + Pyruvate [cytosol]. N-Acetyl-D-glucosamine transport via PEP:Pyr PTS, encoded by k141_24_103 or k141_36_70 or (k141_24_103 and k141_36_70). MetaNetX MNXR95253.
- D-Galactose [extracellular space] + Phosphoenolpyruvate [cytosol] <-> D-Galactose 6-phosphate [cytosol] + Pyruvate [cytosol]. Galactose transport via PTS, encoded by k141_36_70.
- L-Alanine [extracellular space] + ATP [cytosol] + H2O [cytosol] -> ADP [cytosol] + L-Alanine [cytosol] + H+ [cytosol] + Phosphate [cytosol]. L-alanine transport via ABC system, encoded by k141_32_22 or k141_32_76 or k141_35_34 or (k141_24_11 and k141_24_12 and k141_24_13 and k141_24_14). MetaNetX MNXR95703.
- Arbutin 6-phosphate [extracellular space] <-> Arbutin 6-phosphate [cytosol]. ARBT6Pt, no gene assigned.
- Arbutin [extracellular space] + Phosphoenolpyruvate [cytosol] -> Arbutin 6-phosphate [cytosol] + Pyruvate [cytosol]. Arbutin transport via PEPPyr PTS, encoded by k141_36_70 or (k141_24_103 and k141_36_70). Rhea 34943, 34944; MetaNetX MNXR95932.
- L-Arabinose [extracellular space] + ATP [cytosol] + H2O [cytosol] -> ADP [cytosol] + L-Arabinose [cytosol] + H+ [cytosol] + Phosphate [cytosol]. L-arabinose transport via ABC system (EC 3.6.3.17), encoded by k141_37_11 or (k141_10_31 and k141_35_41 and k141_35_46). MetaNetX MNXR95935.
- L-Arabinose [extracellular space] + H+ [extracellular space] -> L-Arabinose [cytosol] + H+ [cytosol]. L-arabinose transport via proton symport, encoded by k141_10_31 or k141_24_104. MetaNetX MNXR95936.
- L-Ascorbate [extracellular space] + Phosphoenolpyruvate [cytosol] -> L-ascorbate-6-phosphate [cytosol] + Pyruvate [cytosol]. L-ascorbate transport via PEP:Pyr PTS, encoded by k141_36_70.
- Arsenite [cytosol] <-> Arsenite [extracellular space]. Arsenite transport via diffusion (extracellular to cytoplasm), no gene assigned.
- L-Aspartate [extracellular space] + ATP [cytosol] + H2O [cytosol] -> ADP [cytosol] + L-Aspartate [cytosol] + H+ [cytosol] + Phosphate [cytosol]. L-aspartate transport via ABC system (EC 3.6.3.21), encoded by k141_32_22 or k141_32_76 or k141_35_34 or (k141_32_22 and k141_32_76). Rhea 29039, 29040; MetaNetX MNXR96103.
- Beta-Alanine [extracellular space] + H+ [extracellular space] -> Beta-Alanine [cytosol] + H+ [cytosol]. Beta Alanine transport in via proton symport, encoded by k141_75_24. Rhea 29459, 29460; MetaNetX MNXR96212.
- ATP [cytosol] + Biotin [extracellular space] + H2O [cytosol] -> ADP [cytosol] + Biotin [cytosol] + H+ [cytosol] + Phosphate [cytosol]. Biotin ABC transporter, encoded by k141_32_44.
- ATP [cytosol] + Calcium [cytosol] + H2O [cytosol] -> ADP [cytosol] + Calcium [extracellular space] + H+ [cytosol] + Phosphate [cytosol]. Calcium efflux  via ABC system (EC 3.6.3.8), encoded by k141_0_1. Rhea 18105, 18106; MetaNetX MNXR96435.
- ATP [cytosol] + Cadmium [cytosol] + H2O [cytosol] -> ADP [cytosol] + Cadmium [extracellular space] + H+ [cytosol] + Phosphate [cytosol]. Cadmium transport out via ABC system (EC 3.6.3.3, 3.6.3.46), encoded by k141_34_4. Rhea 12132, 12133; MetaNetX MNXR96495.
- ATP [cytosol] + Cellobiose [extracellular space] + H2O [cytosol] -> ADP [cytosol] + Cellobiose [cytosol] + H+ [cytosol] + Phosphate [cytosol]. Cellobiose transport via ATP transporter, encoded by k141_17_5 and k141_38_70 and k141_72_93. MetaNetX MNXR96587.
- ATP [cytosol] + Choline [extracellular space] + H2O [cytosol] -> ADP [cytosol] + Choline [cytosol] + H+ [cytosol] + Phosphate [cytosol]. Choline transport via ABC system, encoded by k141_24_59 or k141_38_36 or (k141_10_8 and k141_3_16 and k141_75_6). Rhea 38715, 38716; MetaNetX MNXR96691.
- ATP [cytosol] + Choline sulfate [extracellular space] + H2O [cytosol] -> ADP [cytosol] + Choline sulfate [cytosol] + H+ [cytosol] + Phosphate [cytosol]. Choline sulfate transport in via ABC system, encoded by k141_24_59. MetaNetX MNXR96706.
- CoA [extracellular space] <-> CoA [cytosol]. COAt, no gene assigned. MetaNetX MNXR96815.
- ATP [cytosol] + L-Carnitine [extracellular space] + H2O [cytosol] -> ADP [cytosol] + L-Carnitine [cytosol] + H+ [cytosol] + Phosphate [cytosol]. L-carnitine transport via ABC system, encoded by k141_24_59. Rhea 38719, 38720; MetaNetX MNXR96905.
- ATP [cytosol] + L-Cysteine [extracellular space] + H2O [cytosol] -> ADP [cytosol] + L-Cysteine [cytosol] + H+ [cytosol] + Phosphate [cytosol]. L-cysteine transport via ABC system (EC 3.6.3.21), encoded by k141_32_22 or k141_32_76 or k141_35_34 or (k141_32_76 and k141_32_78). Rhea 29783, 29784; MetaNetX MNXR97025.
- D-Alanine [extracellular space] + H+ [extracellular space] -> D-Alanine [cytosol] + H+ [cytosol]. D-alanine transport via proton symport, encoded by k141_10_61 or k141_10_65. Rhea 28903, 28904; MetaNetX MNXR97135.
- Dextrin [extracellular space] + H+ [extracellular space] -> Dextrin [cytosol] + H+ [cytosol]. Dextrin transport in via proton symport, no gene assigned. MetaNetX MNXR97260.
- Ala L asp L [extracellular space] + ATP [cytosol] + H2O [cytosol] -> ADP [cytosol] + Ala L asp L [cytosol] + H+ [cytosol] + Phosphate [cytosol]. Dipeptide transport via ABC system  ala asp, encoded by k141_72_133 and k141_72_95 and k141_72_96. Rhea 37263, 37264; MetaNetX MNXR97467.
- ATP [cytosol] + Gly glu L [extracellular space] + H2O [cytosol] -> ADP [cytosol] + Gly glu L [cytosol] + H+ [cytosol] + Phosphate [cytosol]. Dipeptide transport via ABC system  gly glu, encoded by k141_72_133 and k141_72_95 and k141_72_96. MetaNetX MNXR97468.
- ATP [cytosol] + H2O [cytosol] + Met L ala L C8H16N2O3S [extracellular space] -> ADP [cytosol] + H+ [cytosol] + Met L ala L C8H16N2O3S [cytosol] + Phosphate [cytosol]. Dipeptide transport via ABC system  met ala, encoded by k141_72_133 and k141_72_95 and k141_72_96. MetaNetX MNXR97470.
- ATP [cytosol] + Gly asp L [extracellular space] + H2O [cytosol] -> ADP [cytosol] + Gly asp L [cytosol] + H+ [cytosol] + Phosphate [cytosol]. Dipeptide transport via ABC system  gly asp, encoded by k141_72_133 and k141_72_95 and k141_72_96. MetaNetX MNXR142734.
- ATP [cytosol] + Gly pro L C7H12N2O3 [extracellular space] + H2O [cytosol] -> ADP [cytosol] + Gly pro L C7H12N2O3 [cytosol] + H+ [cytosol] + Phosphate [cytosol]. Dipeptide transport via ABC system  gly pro L, encoded by k141_72_133 and k141_72_95 and k141_72_96. MetaNetX MNXR97472.
- ATP [cytosol] + Cys Gly [extracellular space] + H2O [cytosol] -> ADP [cytosol] + Cys Gly [cytosol] + H+ [cytosol] + Phosphate [cytosol]. Dipeptide transport via ABC system  cgly, encoded by k141_72_133 and k141_72_95 and k141_72_96. MetaNetX MNXR96656.
- Ala L glu L [extracellular space] + ATP [cytosol] + H2O [cytosol] -> ADP [cytosol] + Ala L glu L [cytosol] + H+ [cytosol] + Phosphate [cytosol]. Dipeptide transport via ABC system  ala glu, encoded by k141_72_133 and k141_72_95 and k141_72_96. MetaNetX MNXR97474.
- ATP [cytosol] + Gly asn L [extracellular space] + H2O [cytosol] -> ADP [cytosol] + Gly asn L [cytosol] + H+ [cytosol] + Phosphate [cytosol]. Dipeptide transport via ABC system  gly asn, encoded by k141_72_133 and k141_72_95 and k141_72_96. MetaNetX MNXR97479.
- 5'-deoxyribose [cytosol] -> 5'-deoxyribose [extracellular space]. 5-Deoxy-D-ribose transport by diffusion, no gene assigned.
- H+ [extracellular space] + D-Serine [extracellular space] -> H+ [cytosol] + D-Serine [cytosol]. D-serine transport via proton symport, encoded by k141_10_61 or k141_10_65. MetaNetX MNXR97798.
- 1-deoxy-D-xylulose [extracellular space] <-> 1-deoxy-D-xylulose [periplasm]. 1-deoxy-d-xyluose transport, no gene assigned. Rhea 28446, 28447; MetaNetX MNXR97833.
- ATP [cytosol] + Fe2+ [extracellular space] + H2O [cytosol] -> ADP [cytosol] + Fe2+ [cytosol] + H+ [cytosol] + Phosphate [cytosol]. Iron (II) transport via ABC system, encoded by k141_38_36 or k141_38_81 or k141_61_119. MetaNetX MNXR99504.
- ATP [cytosol] + Iron (Fe3+) [extracellular space] + H2O [cytosol] -> ADP [cytosol] + Iron (Fe3+) [cytosol] + H+ [cytosol] + Phosphate [cytosol]. Iron (III) transport via ABC system (EC 3.6.3.30), encoded by k141_10_8 or k141_17_1 or k141_32_50 or k141_61_119 or k141_61_160 or k141_68_9. Rhea 12332, 12333; MetaNetX MNXR99525.
- Iron (Fe3+) [extracellular space] <-> Iron (Fe3+) [cytosol]. Ferric iron uptake, plasma membrane, encoded by k141_36_113. Rhea 34971, 34972; MetaNetX MNXR99522.
- ATP [cytosol] + 2 Citrate [extracellular space] + Iron (Fe3+) [extracellular space] + H2O [cytosol] -> ADP [cytosol] + 2 Citrate [cytosol] + Iron (Fe3+) [cytosol] + H+ [cytosol] + Phosphate [cytosol]. Iron  III  dicitrate transport via ABC system, encoded by k141_24_47 or k141_32_66 or k141_61_160. MetaNetX MNXR99538.
- D-Fructose [extracellular space] + Phosphoenolpyruvate [cytosol] -> D-Fructose 1-phosphate [cytosol] + Pyruvate [cytosol]. D-fructose transport via PEP:Pyr PTS, encoded by k141_36_70. MetaNetX MNXR99661.
- D-Fructose [periplasm] + H+ [periplasm] -> D-Fructose [cytosol] + H+ [cytosol]. D-fructose transport in via proton symport (periplasm), encoded by k141_24_104. MetaNetX MNXR99664.
- Galactitol [extracellular space] + Phosphoenolpyruvate [cytosol] -> Galactitol 1-phosphate [cytosol] + Pyruvate [cytosol]. Galactitol transport via PEP:Pyr PTS, encoded by k141_36_70. MetaNetX MNXR100018.
- ATP [cytosol] + D-Galactose [extracellular space] + H2O [cytosol] -> ADP [cytosol] + D-Galactose [cytosol] + H+ [cytosol] + Phosphate [cytosol]. D-galactose transport via ABC system (EC 3.6.3.17), encoded by k141_24_96 or k141_32_34. MetaNetX MNXR100023.
- D-Galactose [extracellular space] + H+ [extracellular space] -> D-Galactose [cytosol] + H+ [cytosol]. D galactose transport in via proton symport, encoded by k141_24_104 or k141_45_7 or k141_61_180. Rhea 29019, 29020; MetaNetX MNXR100026.
- D-Glucosamine [extracellular space] + Phosphoenolpyruvate [cytosol] -> D-Glucosamine 6-phosphate [cytosol] + Pyruvate [cytosol]. D-glucosamine transport via PEP:Pyr PTS, encoded by k141_24_103 or k141_36_70. MetaNetX MNXR100034.
- ATP [cytosol] + D-Glucose [extracellular space] + H2O [cytosol] -> ADP [cytosol] + D-Glucose [cytosol] + H+ [cytosol] + Phosphate [cytosol]. D-glucose transport via ABC system (EC 3.6.3.17), encoded by k141_24_96 or (k141_0_6 and k141_36_83) or (k141_10_30 and k141_36_83) or (k141_0_6 and k141_10_30 and k141_24_29 and k141_37_11). MetaNetX MNXR100236.
- D-Glucose [extracellular space] + Phosphoenolpyruvate [cytosol] -> D-Glucose 6-phosphate [cytosol] + Pyruvate [cytosol]. D-glucose transport via PEP:Pyr PTS, encoded by k141_24_103 or k141_36_70 or (k141_24_103 and k141_36_70). MetaNetX MNXR100237.
- ATP [cytosol] + L-Glutamine [extracellular space] + H2O [cytosol] -> ADP [cytosol] + L-Glutamine [cytosol] + H+ [cytosol] + Phosphate [cytosol]. L-glutamine transport via ABC system (EC 3.6.3.21), encoded by k141_10_63 or k141_32_22 or k141_32_76 or k141_35_34 or (k141_32_22 and k141_35_33) or (k141_32_23 and k141_61_20) or (k141_32_77 and k141_35_34) or (k141_32_22 and k141_32_23 and k141_32_24 and k141_32_76) or (k141_32_76 and k141_32_77 and k141_32_78 and k141_32_79). Rhea 29895, 29896; MetaNetX MNXR100258.
- ATP [cytosol] + Beta-1,3/1,4-glucan (Barley, n=6, Glc beta1->3,4 Glc) [extracellular space] + H2O [cytosol] -> ADP [cytosol] + Beta-1,3/1,4-glucan (Barley, n=6, Glc beta1->3,4 Glc) [cytosol] + H+ [cytosol] + Phosphate [cytosol]. Glucan transport via ATP transporter, no gene assigned. MetaNetX MNXR100279.
- ATP [cytosol] + Beta-1,3/1,4-glucan (Barley, n=4, Glc beta1->3,4 Glc) [extracellular space] + H2O [cytosol] -> ADP [cytosol] + Beta-1,3/1,4-glucan (Barley, n=4, Glc beta1->3,4 Glc) [cytosol] + H+ [cytosol] + Phosphate [cytosol]. Glucan transport via ATP transporter, no gene assigned. MetaNetX MNXR100280.
- ATP [cytosol] + L-Glutamate [extracellular space] + H2O [cytosol] -> ADP [cytosol] + L-Glutamate [cytosol] + H+ [cytosol] + Phosphate [cytosol]. L-glutamate transport via ABC system (EC 3.6.3.21), encoded by k141_32_22 or k141_32_76 or k141_35_34 or (k141_32_22 and k141_32_76) or (k141_32_22 and k141_35_33). Rhea 29035, 29036; MetaNetX MNXR100299.
- ATP [cytosol] + Glycine betaine [extracellular space] + H2O [cytosol] -> ADP [cytosol] + Glycine betaine [cytosol] + H+ [cytosol] + Phosphate [cytosol]. Glycine betaine transport via ABC system, encoded by k141_24_59 or k141_38_36 or (k141_10_8 and k141_3_16 and k141_75_6). Rhea 32783, 32784; MetaNetX MNXR100314.
- ATP [cytosol] + Glycerol 3-phosphate [extracellular space] + H2O [cytosol] -> ADP [cytosol] + Glycerol 3-phosphate [cytosol] + H+ [cytosol] + Phosphate [cytosol]. Sn-Glycerol 3-phosphate transport via ABC system (EC 3.6.3.20), encoded by (k141_10_30 and k141_10_75) or (k141_0_6 and k141_10_30 and k141_24_29). Rhea 21668, 21669; MetaNetX MNXR100320.
- ATP [cytosol] + Glycine [periplasm] + H2O [cytosol] -> ADP [cytosol] + Glycine [cytosol] + H+ [cytosol] + Phosphate [cytosol]. Glycine transport via ABC system, encoded by (k141_32_22 and k141_32_24 and k141_32_77) or (k141_24_11 and k141_24_12 and k141_24_13 and k141_24_14). MetaNetX MNXR100367.
- ATP [cytosol] + Reduced glutathione [extracellular space] + H2O [cytosol] -> ADP [cytosol] + Reduced glutathione [cytosol] + H+ [cytosol] + Phosphate [cytosol]. Glutathione transport, encoded by k141_72_133 or (k141_32_22 and k141_32_76) or (k141_32_76 and k141_32_78) or (k141_72_133 and k141_72_94) or (k141_72_133 and k141_72_95) or (k141_35_50 and k141_35_51 and k141_72_133) or (k141_72_133 and k141_72_94 and k141_72_95).
- Hydrogen sulfide [cytosol] <-> Hydrogen sulfide [extracellular space]. H2s transport (diffusion), spontaneous (no gene). MetaNetX MNXR100494.
- ATP [cytosol] + H2O [cytosol] + Hexanesulfonate [extracellular space] -> ADP [cytosol] + H+ [cytosol] + Hexanesulfonate [cytosol] + Phosphate [cytosol]. Hexanesulfonate transport via ABC system, encoded by k141_70_15. MetaNetX MNXR100620.
- ATP [cytosol] + H2O [cytosol] + L-Histidine [extracellular space] -> ADP [cytosol] + H+ [cytosol] + L-Histidine [cytosol] + Phosphate [cytosol]. L-histidine transport via ABC system (EC 3.6.3.21), encoded by k141_32_22 or k141_32_76 or k141_35_34. Rhea 29891, 29892; MetaNetX MNXR100644.
- H+ [extracellular space] + L-Histidine [extracellular space] -> H+ [cytosol] + L-Histidine [cytosol]. L histidine reversible transport via proton symport, encoded by k141_75_24. Rhea 37047, 37048; MetaNetX MNXR100645.
- 4-Amino-5-hydroxymethyl-2-methylpyrimidine [extracellular space] + ATP [cytosol] + H2O [cytosol] -> 4-Amino-5-hydroxymethyl-2-methylpyrimidine [cytosol] + ADP [cytosol] + H+ [cytosol] + Phosphate [cytosol]. Hydroxymethl pyrimidine phosphate ABC transport, encoded by k141_61_87.
- Indole 3 acetaldehyde [cytosol] <-> Indole 3 acetaldehyde [extracellular space]. Indoleacetaldehyde transport  extracellular, no gene assigned. MetaNetX MNXR100791.
- ATP [cytosol] + H2O [cytosol] + L-Isoleucine [extracellular space] -> ADP [cytosol] + H+ [cytosol] + L-Isoleucine [cytosol] + Phosphate [cytosol]. L-isoleucine transport via ABC system, encoded by k141_32_22 or k141_32_76 or k141_35_34 or (k141_24_11 and k141_24_12 and k141_24_13 and k141_24_14). Rhea 29819, 29820; MetaNetX MNXR100821.
- H+ [extracellular space] + L-Isoleucine [extracellular space] -> H+ [cytosol] + L-Isoleucine [cytosol]. L isoleucine reversible transport via proton symport, encoded by k141_16_48 or k141_24_67 or (k141_24_67 and k141_24_68). MetaNetX MNXR100822.
- Myo-Inositol [extracellular space] <-> Myo-Inositol [cytosol]. Myo-Inositol transport (transport mechanism unknown - evidence from biolog data), no gene assigned.
- ATP [cytosol] + H2O [cytosol] + Myo-Inositol [extracellular space] -> ADP [cytosol] + H+ [cytosol] + Myo-Inositol [cytosol] + Phosphate [cytosol]. Inositol transport in via ABC transport, encoded by k141_0_6. MetaNetX MNXR100846.
- H+ [extracellular space] + Myo-Inositol [extracellular space] -> H+ [cytosol] + Myo-Inositol [cytosol]. Inositol transport in via proton symport, encoded by k141_24_104 or k141_72_103. MetaNetX MNXR100841.
- ATP [cytosol] + H2O [cytosol] + Lactose [extracellular space] -> ADP [cytosol] + H+ [cytosol] + Lactose [cytosol] + Phosphate [cytosol]. Lactose transport via ABC system (import), encoded by (k141_10_30 and k141_36_83) or (k141_10_75 and k141_35_41). MetaNetX MNXR101024.
- L-Cysteate [extracellular space] + ATP [cytosol] + H2O [cytosol] -> L-Cysteate [cytosol] + ADP [cytosol] + H+ [cytosol] + Phosphate [cytosol]. Cysteate transport via ABC system, encoded by k141_70_15. MetaNetX MNXR101033.
- ATP [cytosol] + H2O [cytosol] + L-Leucine [extracellular space] -> ADP [cytosol] + H+ [cytosol] + L-Leucine [cytosol] + Phosphate [cytosol]. L-leucine transport via ABC system, encoded by k141_32_22 or k141_32_76 or k141_35_34 or (k141_24_11 and k141_24_12 and k141_24_13 and k141_24_14). Rhea 29807, 29808; MetaNetX MNXR101054.
- L-Leucine [periplasm] + Sodium [periplasm] <-> L-Leucine [cytosol] + Sodium [cytosol]. L-leucine transport in via sodium symport, encoded by k141_16_48. Rhea 29263, 29264; MetaNetX MNXR101056.
- H+ [extracellular space] + L-Leucine [extracellular space] -> H+ [cytosol] + L-Leucine [cytosol]. L leucine reversible transport via proton symport, encoded by k141_16_48 or k141_24_67 or k141_61_4 or (k141_24_67 and k141_24_68). MetaNetX MNXR101055.
- H+ [extracellular space] + Lipoate [extracellular space] -> H+ [cytosol] + Lipoate [cytosol]. Lipoate transport via proton symport, encoded by k141_60_13.
- ATP [cytosol] + H2O [cytosol] + Laminaribiose [extracellular space] -> ADP [cytosol] + H+ [cytosol] + Laminaribiose [cytosol] + Phosphate [cytosol]. Laminoribiose transport via ABC-transporter, encoded by k141_24_96. MetaNetX MNXR101099.
- ATP [cytosol] + H2O [cytosol] + Maltoheptaose [extracellular space] -> ADP [cytosol] + H+ [cytosol] + Maltoheptaose [cytosol] + Phosphate [cytosol]. MALTHPabc, encoded by k141_0_6 and k141_36_83. MetaNetX MNXR101352.
- ATP [cytosol] + H2O [cytosol] + Maltohexaose [extracellular space] -> ADP [cytosol] + H+ [cytosol] + Maltohexaose [cytosol] + Phosphate [cytosol]. Maltohexaose transport via ABC system, encoded by k141_0_6 and k141_10_30 and k141_10_31 and k141_35_46. MetaNetX MNXR101353.
- ATP [cytosol] + H2O [cytosol] + Maltotriose [extracellular space] -> ADP [cytosol] + H+ [cytosol] + Maltotriose [cytosol] + Phosphate [cytosol]. Maltotriose transport via ABC system (EC 3.6.3), encoded by k141_10_30 or k141_24_96 or (k141_0_6 and k141_10_30 and k141_10_31 and k141_35_46). MetaNetX MNXR101358.
- ATP [cytosol] + H2O [cytosol] + Maltose [extracellular space] -> ADP [cytosol] + H+ [cytosol] + Maltose [cytosol] + Phosphate [cytosol]. Maltose transport via ABC system (EC 3.6.3.19), encoded by k141_0_6 or k141_10_30 or k141_24_96 or (k141_0_6 and k141_36_83) or (k141_10_30 and k141_10_31) or (k141_10_30 and k141_36_83) or (k141_24_29 and k141_43_13) or (k141_10_30 and k141_10_31 and k141_35_46) or (k141_0_6 and k141_10_30 and k141_24_29 and k141_37_11). Rhea 22132, 22133; MetaNetX MNXR101362.
- Maltose [extracellular space] + Phosphoenolpyruvate [cytosol] -> Maltose 6'-phosphate [cytosol] + Pyruvate [cytosol]. Maltose transport via PEP:Pyr PTS, encoded by k141_24_103 or k141_36_70. MetaNetX MNXR101363.
- D-Malate [extracellular space] <-> D-Malate [cytosol]. D-Malate transport (transport mechanism unknown - evidence from biolog data), no gene assigned.

Subsystem: Transport